# Glycerolipid metabolism - Saccharolobus sp. E5-1-F
KEGG pathway sule00561
Organism: Saccharolobus sp. E5-1-F (Prokaryotes > Archaea > Thermoproteota > Saccharolobus)
Genes are placed on KEGG's reference pathway by orthology. The organism may not use every step.
Class: Metabolism > Lipid metabolism

Reactions
* UDP-glucose => UDP-6-sulfoquinovose. UDP-glucose + Sulfite <=> UDP-6-sulfoquinovose + H2O (R05775, EC 3.13.1.1). Catalysed by UDP-sulfoquinovose synthase: GFS03_01150.
* Glycerol => sn-Glycerol 3-phosphate. ATP + Glycerol <=> ADP + sn-Glycerol 3-phosphate (R00847, EC 2.7.1.30). Catalysed by glycerol kinase: glpK (GFS03_03135).
* D-Glycerate => 2-Phospho-D-glycerate. D-Glycerate + ATP <=> 2-Phospho-D-glycerate + ADP (R08572, EC 2.7.1.165). Catalysed by glycerate 2-kinase: GFS03_08425.
